AGORA2 Escherichia coli DEC1B: Glutamate metabolism
Organism: Escherichia coli DEC1B
10 reactions and 19 genes.

1. D-Glutamate hydro-lyase (cyclizing) (GLUHL)
   D-Glutamate ⇌ 5-Oxo-D-proline + H2O  (cytosol)
   Genes: BC88_RS10355

2. glutamate racemase (GLUR), EC 5.1.1.3
   D-Glutamate ⇌ L-glutamate  (cytosol)
   Genes: 868134.3.4604.peg or 868134.3.5185.peg

3. 4-aminobutyrate transaminase (ABTAr), EC 2.6.1.19
   4-Aminobutanoate + 2-Oxoglutarate ⇌ L-glutamate + Succinic semialdehyde  (cytosol)
   Genes: BC88_RS10145

4. L-Alanine Transaminase (ALATA_L), EC 2.6.1.2
   2-Oxoglutarate + L-alanine ⇌ L-glutamate + Pyruvate  (cytosol)
   Genes: 868134.3.2661.peg

5. ATP:L-glutamate 1-phosphotransferase (G1PT)
   ATP + L-glutamate + H+ ⇌ ADP + L-Glutamyl 1-phosphate  (cytosol)
   Genes: WP_000111269.1 or BC88_RS08860

6. Glutamine Synthetase (GLNS), EC 6.3.1.2
   ATP + L-glutamate + Ammonium → ADP + L-glutamine + H+ + phosphate  (cytosol)
   Genes: 868134.3.4487_18.peg

7. glutaminase (GLUN), EC 1.4.1.13, 1.4.7.1, 3.5.1.2, 3.5.1.38, 4.3.3.6, 6.3.4.2, 6.3.5.2, 6.3.5.4, 6.3.5.5
   L-glutamine + H2O → L-glutamate + Ammonium  (cytosol)
   Genes: 868134.3.1791.peg or 868134.3.523.peg

8. Glutamate Decarboxylase (GLUDC), EC 4.1.1.15
   L-glutamate + H+ → 4-Aminobutanoate + CO2  (cytosol)
   Genes: (BC88_RS27410 or BC88_RS16080) or (WP_000978629.1 or WP_001295380.1)

9. L-Glutamate:NADP+ oxidoreductase (transaminating) (GLUOX), EC 1.4.1.13
   2 L-glutamate + NADP+ ⇌ 2-Oxoglutarate + L-glutamine + H+ + NADPH  (cytosol)
   Genes: (BC88_RS06960 or BC88_RS10235) and BC88_RS06965

10. glutamate synthase (NADH2) (GLUSx), EC 1.4.1.13
   2-Oxoglutarate + L-glutamine + H+ + NADH → 2 L-glutamate + NAD+  (cytosol)
   Genes: 868134.3.3750_1.peg or 868134.3.3751_2.peg